Vitamin B6 metabolism - Geobacter sp. 60473
KEGG pathway gec00750
Organism: Geobacter sp. 60473 (Prokaryotes > Bacteria > Thermodesulfobacteriota > Geobacter)
Derived from the reference map by orthology, which does not show that the pathway is active here.
Only part of this genome's gene assignments is listed here.
Class: Metabolism > Metabolism of cofactors and vitamins

Reactions:
O-Phospho-4-hydroxy-L-threonine => 2-Amino-3-oxo-4-phosphonooxybutyrate. O-Phospho-4-hydroxy-L-threonine + NAD+ <=> 2-Amino-3-oxo-4-phosphonooxybutyrate + NADH + H+ (R05681, EC 1.1.1.262). Catalysed by 4-hydroxythreonine-4-phosphate dehydrogenase: pdxA (GEO60473_29960).
2-Amino-3-oxo-4-phosphonooxybutyrate => 3-Amino-2-oxopropyl phosphate. 2-Amino-3-oxo-4-phosphonooxybutyrate <=> 3-Amino-2-oxopropyl phosphate + CO2 (R07406, EC 1.1.1.262). Catalysed by 4-hydroxythreonine-4-phosphate dehydrogenase: pdxA.
O-Phospho-4-hydroxy-L-threonine => 4-Hydroxy-L-threonine. O-Phospho-4-hydroxy-L-threonine + H2O <=> 4-Hydroxy-L-threonine + Orthophosphate (R05086, EC 4.2.3.1). Catalysed by threonine synthase: thrC (GEO60473_11250).
